Porphyrin metabolism - Microbacterium sp. 1.5R
KEGG pathway micr00860
Organism: Microbacterium sp. 1.5R (Prokaryotes > Bacteria > Actinomycetota > Microbacterium)
Genes are placed on KEGG's reference pathway by orthology. The organism may not use every step.
Class: Metabolism > Metabolism of cofactors and vitamins

## Heme biosynthesis, plants and bacteria, glutamate => heme (module M00121, partly present)
(1) L-Glutamate => L-Glutamyl-tRNA(Glu). tRNA(Glu) + L-Glutamate + ATP <=> L-Glutamyl-tRNA(Glu) + Diphosphate + AMP (R05578, EC 6.1.1.17). Catalysed by glutamyl-tRNA synthetase: BMW26_07425.
(2) L-Glutamyl-tRNA(Glu) => (S)-4-Amino-5-oxopentanoate. L-Glutamyl-tRNA(Glu) + NADPH + H+ <=> (S)-4-Amino-5-oxopentanoate + tRNA(Glu) + NADP+ (R04109, EC 1.2.1.70). Catalysed by glutamyl-tRNA reductase: BMW26_15875.
(3) (S)-4-Amino-5-oxopentanoate => 5-Aminolevulinate. 5-Aminolevulinate <=> (S)-4-Amino-5-oxopentanoate (R02272, EC 5.4.3.8). Catalysed by glutamate-1-semialdehyde 2,1-aminomutase: BMW26_15820.
(4) 5-Aminolevulinate => Porphobilinogen. 2 5-Aminolevulinate <=> Porphobilinogen + 2 H2O (R00036, EC 4.2.1.24). Catalysed by porphobilinogen synthase: BMW26_15825.
(5) Porphobilinogen => Hydroxymethylbilane. Reaction R00084. No gene is listed for this step.
(6) Hydroxymethylbilane => Uroporphyrinogen III. Hydroxymethylbilane <=> Uroporphyrinogen III + H2O (R03165, EC 4.2.1.75). Catalysed by uroporphyrinogen-III synthase: BMW26_08730, BMW26_15830.
(7) Uroporphyrinogen III => Coproporphyrinogen III. Uroporphyrinogen III <=> Coproporphyrinogen III + 4 CO2 (R03197, EC 4.1.1.37). Catalysed by uroporphyrinogen decarboxylase: BMW26_15870.
(8) Coproporphyrinogen III => Protoporphyrinogen IX. Reaction R03220 or R06895. No gene is listed for this step.
(9) Protoporphyrinogen IX => Protoporphyrin. Protoporphyrinogen IX + 3 Oxygen <=> Protoporphyrin + 3 Hydrogen peroxide (R03222, EC 1.3.3.4). Catalysed by protoporphyrinogen/coproporphyrinogen III oxidase: BMW26_15860.
(10) Protoporphyrin => Heme. Protoporphyrin + Fe2+ <=> Heme + 2 H+ (R00310, EC 4.98.1.1). Catalysed by protoporphyrin/coproporphyrin ferrochelatase: BMW26_08145.

## Heme biosynthesis, bacteria, glutamyl-tRNA => coproporphyrin III => heme (module M00926, partly present)
(1) L-Glutamyl-tRNA(Glu) => (S)-4-Amino-5-oxopentanoate. Reaction R04109 (BMW26_15875), as in step 2 of module M00121.
(2) (S)-4-Amino-5-oxopentanoate => 5-Aminolevulinate. Reaction R02272 (BMW26_15820), as in step 3 of module M00121.
(3) 5-Aminolevulinate => Porphobilinogen. Reaction R00036 (BMW26_15825), as in step 4 of module M00121.
(4) Porphobilinogen => Hydroxymethylbilane. Reaction R00084. No gene is listed for this step.
(5) Hydroxymethylbilane => Uroporphyrinogen III. Reaction R03165 (BMW26_08730, BMW26_15830), as in step 6 of module M00121.
(6) Uroporphyrinogen III => Coproporphyrinogen III. Reaction R03197 (BMW26_15870), as in step 7 of module M00121.
(7) Coproporphyrinogen III => Coproporphyrin III. Coproporphyrinogen III + 3 Oxygen <=> Coproporphyrin III + 3 Hydrogen peroxide (R04178, EC 1.3.3.15). Catalysed by protoporphyrinogen/coproporphyrinogen III oxidase: BMW26_15860.
(8) Coproporphyrin III => Fe-coproporphyrin III. Fe-coproporphyrin III + 2 H+ <=> Coproporphyrin III + Fe2+ (R11329, EC 4.99.1.9). Catalysed by protoporphyrin/coproporphyrin ferrochelatase: BMW26_08145.
(9) Fe-coproporphyrin III => Heme. Reaction R11522. No gene is listed for this step.

## Further reactions
- Uroporphyrinogen III => Precorrin 2. 2 S-Adenosyl-L-methionine + Uroporphyrinogen III <=> 2 S-Adenosyl-L-homocysteine + Precorrin 2 (R03194, EC 2.1.1.107). Catalysed by uroporphyrin-III C-methyltransferase: BMW26_08735.
- Uroporphyrinogen I => Coproporphyrinogen I. Uroporphyrinogen I <=> Coproporphyrinogen I + 4 CO2 (R04972, EC 4.1.1.37). Catalysed by uroporphyrinogen decarboxylase: BMW26_15870.
- Bilirubin beta-diglucuronide => D-Urobilinogen. Bilirubin beta-diglucuronide + 2 H2O + 3 Reduced acceptor <=> D-Urobilinogen + 2 D-Glucuronate + 3 Acceptor (R04979, EC 3.2.1.31). Catalysed by beta-glucuronidase: BMW26_14090.
- Heme => Heme O. Heme + H2O + trans,trans-Farnesyl diphosphate <=> Heme O + Diphosphate (R07411, EC 2.5.1.141). Catalysed by heme o synthase: BMW26_09795.
- Heme O => Heme A. Heme O + H2O + 2 Acceptor <=> Heme A + 2 Reduced acceptor (R07412, EC 1.17.99.9). Catalysed by heme a synthase: BMW26_09785.
- Heme => Biliverdin + Fe2+. Heme + 6 Reduced ferredoxin + 3 Oxygen + 6 H+ <=> Biliverdin + Fe2+ + CO + 6 Oxidized ferredoxin + 3 H2O (R11579, EC 1.14.15.20). Catalysed by heme oxygenase (biliverdin-producing, ferredoxin): BMW26_16610.
